Roseburia_intestinalis_L1-82_fna_assembly_RAST_fbamodel_SEED_model (hzauzqy/Exogenous-Nutrients): molybdenum cofactor biosynthesis
Organism: Roseburia intestinalis
4 reactions and 4 genes.
The model file names no subsystems; reactions are grouped by the subsystem or pathway that their identifiers have in BiGG, VMH, KEGG or MetaCyc, so a group may be only a fragment of its pathway.

- GTP + S-Adenosyl-L-methionine + A(H2) <=> H+ + L-Methionine + 5'-Deoxyadenosine + an oxidized electron carrier + (8S)-3',8-cyclo-7,8-dihydroguanosine 5'-triphosphate in the cytosol_0. rxn45425_c0 (EC 4.1.99.22), encoded by COBRAProtein759 [Roseburia_intestinalis_L1-82.fna_assembly.RAST.CDS.412].
- H2O + (8S)-3',8-cyclo-7,8-dihydroguanosine 5'-triphosphate <=> PPi + 8-amino-2,12,12-trihydroxy-4,4a,5a,6,9,10,11,11a,12,12a-decahydro-[1,3,2]dioxaphosphinino[4',5':5,6]pyrano[3,2-g]pteridine 2-oxide in the cytosol_0. rxn45996_c0 (EC 4.6.1.17), encoded by COBRAProtein760 [Roseburia_intestinalis_L1-82.fna_assembly.RAST.CDS.404].
- ATP + Molybdopterin <=> PPi + 5'-O-{[({[(5aR,8R,9aR)-2-amino-4-oxo-6-sulfanyl-7-sulfido-3,5,5a,8,9a,10-hexahydro-4H-pyrano[3,2-g]pteridin-8-yl]methoxy}phosphinato)oxy]phosphinato}adenosine in the cytosol_0. ATP:molybdopterin adenylyltransferase (EC 2.7.7.75), encoded by COBRAProtein769 [Roseburia_intestinalis_L1-82.fna_assembly.RAST.CDS.405].
- H+ + Molybdate + 5'-O-{[({[(5aR,8R,9aR)-2-amino-4-oxo-6-sulfanyl-7-sulfido-3,5,5a,8,9a,10-hexahydro-4H-pyrano[3,2-g]pteridin-8-yl]methoxy}phosphinato)oxy]phosphinato}adenosine => AMP + H2O + Mo-molybdopterin in the cytosol_0. adenylyl molybdopterin molybdate molybdate transferase AMP forming (EC 2.10.1.1), encoded by COBRAProtein762 [Roseburia_intestinalis_L1-82.fna_assembly.RAST.CDS.411].

Genes: COBRAProtein759, COBRAProtein760, COBRAProtein762, COBRAProtein769